# Cardiolipin Biosynthesis CL(8:0/13:0/i-13:0/23:0) (SMP0228742)

Organism: Homo sapiens
Category: Metabolite Pathway / Metabolic

## Description
Cardiolipin (CL) is an important component of the inner mitochondrial membrane where it constitutes about 20% of the total lipid composition. It is essential for the optimal function of numerous enzymes that are involved in mitochondrial energy metabolism (Wikipedia). Cardiolipin biosynthesis occurs mainly in the mitochondria, but there also exists an alternative synthesis route for CDP-diacylglycerol that takes place in the endoplasmic reticulum. This second route may supplement this pathway. All membrane-localized enzymes are coloured dark green in the image. First, dihydroxyacetone phosphate (or glycerone phosphate) from glycolysis is used by the cytosolic enzyme glycerol-3-phosphate dehydrogenase [NAD(+)] to synthesize sn-glycerol 3-phosphate. Second, the mitochondrial outer membrane enzyme glycerol-3-phosphate acyltransferase esterifies an acyl-group to the sn-1 position of sn-glycerol 3-phosphate to form 1-acyl-sn-glycerol 3-phosphate (lysophosphatidic acid or LPA). Third, the enzyme 1-acyl-sn-glycerol-3-phosphate acyltransferase converts LPA into phosphatidic acid (PA or 1,2-diacyl-sn-glycerol 3-phosphate) by esterifying an acyl-group to the sn-2 position of the glycerol backbone. PA is then transferred to the inner mitochondrial membrane to continue cardiolipin synthesis. Fourth, magnesium-dependent phosphatidate cytidylyltransferase catalyzes the conversion of PA into CDP-diacylglycerol. Fifth, CDP-diacylglycerol--glycerol-3-phosphate 3-phosphatidyltransferase synthesizes phosphatidylglycerophosphate (PGP). Sixth, phosphatidylglycerophosphatase and protein-tyrosine phosphatase dephosphorylates PGP to form phosphatidylglycerol (PG). Last, cardiolipin synthase catalyzes the synthesis of cardiolipin by transferring a phosphatidyl group from a second CDP-diacylglycerol to PG. It requires a divalent metal cation cofactor.

## Reactions among these elements
1. Dihydroxyacetone phosphate + NADH => Glycerol 3-phosphate + NAD; catalyst: Glycerol-3-phosphate dehydrogenase [NAD(+)], cytoplasmic (GPD1)
2. Octanoyl-CoA + Glycerol 3-phosphate => Coenzyme A + LysoPA(8:0/0:0); catalyst: Glycerol-3-phosphate acyltransferase (GPAM)
3. LysoPA(8:0/0:0) + Tridecanoyl-CoA => Coenzyme A + PA(8:0/13:0); catalyst: 1-Acyl-sn-glycerol-3-phosphate acyltransferase epsilon

## Proteins
Glycerol-3-phosphate dehydrogenase [NAD(+)], cytoplasmic (GPD1, P21695); 1-Acyl-sn-glycerol-3-phosphate acyltransferase epsilon (AGPAT5, Q9NUQ2); Phosphatidate cytidylyltransferase 2 (CDS2, O95674); CDP-diacylglycerol--glycerol-3-phosphate 3-phosphatidyltransferase, mitochondrial (PGS1, Q32NB8); Phosphatidylglycerophosphatase and protein-tyrosine phosphatase 1 (PTPMT1, Q8WUK0); Cardiolipin synthase (CRLS1, Q9UJA2); Glycerol-3-phosphate acyltransferase

## Genes in the diagram
GPAM

## Metabolites
Coenzyme A; Cytidine monophosphate; Cytidine triphosphate; Dihydroxyacetone phosphate; Glycerol 3-phosphate; Hydrogen Ion; LysoPA(8:0/0:0); NAD; NADH; Octanoyl-CoA; PA(8:0/13:0); PG(16:0/16:0); Phosphate; Pyrophosphate; Tridecanoyl-CoA; Water

## References
PMID 16678169, PMID 21173190, PMID 22409430, PMID 18238778, PMID 16460752, PMID 24549054, PMID 7772607, PMID 14702039, PMID 17974005